One subsystem of AGORA2 Klebsiella pneumoniae ATCC 25955, a genome-scale metabolic model of Klebsiella pneumoniae ATCC 25955, version 2.01: 12 reactions and 25 genes.
Reactions are grouped by the subsystem they have in other AGORA2 strains.

- S-Alkyl-L-cysteine S-oxide <=> 2-aminoacrylic acid + Alkyl sulfenate in the cytoplasm. S-Alkyl-L-cysteine S-oxide alkyl-sulfenate-lyase, encoded by WP_004150915.1 or WP_004149836.1 or K685_RS0103445.
- 2 Aryl thiol + Hydroperoxide <=> H2O + alcohol + Oxidized thiol-containing reductant (R-S-S-R) in the cytoplasm. thiol-containing-reductant:hydroperoxide oxidoreductase, encoded by WP_002913805.1 or WP_002890386.1 or WP_002906030.1.
- Acetoacetate + Coenzyme M + NADP+ <=> CO2 + NADPH + 2-(2-Oxopropylthio)ethanesulfonate in the cytoplasm. 2-mercaptoethanesulfonate,acetoacetate:NADP+ oxidoreductase, encoded by WP_002898019.1.
- H2O + S-Methyl-3-phospho-1-thio-D-glycerate <=> H+ + S-Methyl-1-thio-D-glycerate + phosphate in the cytoplasm. S-Methyl-3-phospho-1-thio-D-glycerate phosphohydrolase, encoded by WP_004188345.1 or K685_RS0108345.
- ATP + GTP + H2O + sulfate => 5-adenylyl sulfate(2-) + GDP + phosphate + Diphosphate in the cytoplasm. Sulfate adenyltransferase (EC 2.7.7.4), encoded by K685_RS0122670 and (WP_002915160.1 or K685_RS0122675).
- 2-Oxoglutarate + O2 + Taurine => Aminoacetaldehyde + CO2 + H+ + Sulfite + Succinate in the cytoplasm. Taurine dioxygenase (EC 1.14.11.17), encoded by K685_RS0121360.
- 3 H2O + Hydrogen sulfide + 3 NADP+ <=> 5 H+ + 3 NADPH + Sulfite in the cytoplasm. sulfite reductase (NADPH2) (EC 1.8.2.2), encoded by K685_RS0122700 and K685_RS0122695.
- hydrogen cyanide + thiosulfate(2-) <=> H+ + Sulfite + thiocyanate in the cytoplasm. Thiosulfate Sulfurtransferase (EC 2.8.1.1), encoded by K685_RS0108165.
- 2 Reduced glutathione + thiosulfate(2-) <=> Oxidized glutathione + Hydrogen sulfide + Sulfite in the cytoplasm. Thiosulfate thiol sulfurtransferase, encoded by WP_002908867.1.
- Reduced FMN + O2 + Taurine => Aminoacetaldehyde + FMN + H2O + H+ + Sulfite in the cytoplasm. FMN-dependent monooxygenase taurine, encoded by K685_RS0113320 or K685_RS0123975 or WP_021440649.1 or WP_032423940.1 or WP_002898293.1 or K685_RS0124790.
- H2O + Phosphoadenosine phosphosulfate + Reduced thioredoxin => AMP + 2 H+ + phosphate + Sulfite + Oxidized thioredoxin in the cytoplasm. AMP,sulfite:thioredoxin-disulfide oxidoreductase(adenosine-5-phosphosulfate-forming) (EC 1.8.4.10), encoded by K685_RS0122690 and unknown gene.
- H+ + NADPH + Oxidized thioredoxin <=> NADP+ + Reduced thioredoxin in the cytoplasm. Thioredoxin reductase (EC 1.8.1.9), encoded by K685_RS0113570.

Subsystem: Sulfur metabolism